One carbon pool by folate in Treponema pallidum subsp. pertenue (strain Gauthier)
Subsystem of Path2Models BMID000000140778, a genome-scale metabolic model of Treponema pallidum subsp. pertenue (strain Gauthier). It holds 9 reactions and 5 genes.
The model assigns no subsystems; reactions are grouped by the KEGG pathway of their KEGG reaction, so a group may be only a fragment of its pathway. Arrows are two-way because the pipeline did not curate directions.

reaction | equation | compartment | EC | gene rule | PMID
5,10-methylenetetrahydrofolate,NADPH:dUMP C-methyltransferase | H(+) + (6R)-5,10-methylenetetrahydrofolate + dUMP + NADPH <-> dTMP + NADP(+) + (6S)-5,6,7,8-tetrahydrofolate | intracellular | 2.1.1.148 | TPEGAU_1007 | -
5,10-methylenetetrahydrofolate:NADP+ oxidoreductase | (6R)-5,10-methylenetetrahydrofolate + NADP(+) <-> (6R)-5,10-methenyltetrahydrofolate + NADPH | intracellular | 1.5.1.5 | TPEGAU_0732 | -
5,10-Methenyltetrahydrofolate 5-hydrolase (decyclizing) | H2O + (6R)-5,10-methenyltetrahydrofolate <-> H(+) + 10-formyltetrahydrofolate(2-) | intracellular | 3.5.4.9, 6.3.4.3 | TPEGAU_0732 | -
10-Formyltetrahydrofolate:L-methionyl-tRNA N-formyltransferase | (6S)-5,6,7,8-tetrahydrofolate + N-formylmethionyl-tRNA(fMet) <-> 10-formyltetrahydrofolate(2-) + Met-tRNA(Met) | intracellular | 2.1.2.9 | TPEGAU_0756 | -
5-Formyltetrahydrofolate cyclo-ligase (ADP-forming) | H(+) + ATP + 5-Formyltetrahydrofolate <-> H(+) + (6R)-5,10-methenyltetrahydrofolate + ADP + phosphate | intracellular | 6.3.3.2 | TPEGAU_0694 | -
5,10-methylenetetrahydrofolate:NAD+ oxidoreductase | (6R)-5,10-methylenetetrahydrofolate + NAD(+) <-> NADH(2-) + (6R)-5,10-methenyltetrahydrofolate | intracellular | 1.5.1.15, 1.5.1.5 | TPEGAU_0732 | -
5,10-Methylenetetrahydrofolate:glycine hydroxymethyltransferase | (6R)-5,10-methylenetetrahydrofolate + H2O + glycine <-> L-serine + (6S)-5,6,7,8-tetrahydrofolate | intracellular | 2.1.2.1 | TPEGAU_0329 | -
5,10-Methylenetetrahydrofolate:D-alanine 2-hydroxymethyltransferase | D-alanine zwitterion + (6R)-5,10-methylenetetrahydrofolate + H2O <-> 2-methylserine zwitterion + (6S)-5,6,7,8-tetrahydrofolate | intracellular | 2.1.2.7 | TPEGAU_0329 | -
S-aminomethyldihydrolipoylprotein:(6S)-tetrahydrofolate aminomethyltransferase (ammonia-forming) | NH4(+) + dihydrolipoylprotein + (6R)-5,10-methylenetetrahydrofolate <-> (6S)-5,6,7,8-tetrahydrofolate + S(8)-aminomethyldihydrolipoylprotein | intracellular | 2.1.2.10 | TPEGAU_0329 | -

Genes: TPEGAU_1007, TPEGAU_0329, TPEGAU_0732, TPEGAU_0694, TPEGAU_0756